One subsystem of Pseudomonas_E_iridis_S13_bc10__testmultiplegenomes_RAST_fbamodel_SEED_model (TheMEMOLab/SalmonMicrobialGenomeAtlas_SMGA), a genome-scale metabolic model of an organism or community that the file does not name: 10 reactions and 6 genes.
The model file names no subsystems; reactions are grouped by the subsystem or pathway that their identifiers have in BiGG, VMH, KEGG or MetaCyc, so a group may be only a fragment of its pathway.

- NADP + 2-C-methyl-D-erythritol4-phosphate <=> NADPH + H+ + 1-deoxy-D-xylulose5-phosphate in the cytosol_0. 1-Deoxy-D-xylulose-5-phosphate isomeroreductase (EC 1.1.1.267), encoded by Pseudomonas_E_iridis_S13_bc10__testmultiplegenomes.RAST.CDS.3331.
- NADH + H+ + 1-Hydroxy-2-methyl-2-butenyl 4-diphosphate => H2O + NAD + DMAPP in the cytosol_0. 1-hydroxy-2-methyl-2-(E)-butenyl 4-diphosphate reductase (dmpp) (EC 1.17.1.2), encoded by Pseudomonas_E_iridis_S13_bc10__testmultiplegenomes.RAST.CDS.5428.
- Isopentenyldiphosphate + DMAPP => PPi + Geranyldiphosphate + H+ in the cytosol_0. Dimethylallyl-diphosphate:isopentenyl-diphosphate (EC 2.5.1.1), encoded by unknown gene.
- Isopentenyldiphosphate + Geranyldiphosphate => PPi + H+ + Farnesyldiphosphate in the cytosol_0. Geranyl-diphosphate:isopentenyl-diphosphate geranyltrans-transferase (EC 2.5.1.10), encoded by Pseudomonas_E_iridis_S13_bc10__testmultiplegenomes.RAST.CDS.5254.
- 4 Isopentenyldiphosphate + Farnesyldiphosphate => 4 PPi + all-trans-Heptaprenyl diphosphate + 4 H+ in the cytosol_0. (2E,6E)-farnesyl-diphosphate:isopentenyl-diphosphate farnesyltranstransferase (adding 4 isopentenyl units) (EC 2.5.1.30), encoded by unknown gene.
- CTP + 2-C-methyl-D-erythritol4-phosphate => PPi + 4--cytidine5-diphospho-2-C-methyl-D-erythritol in the cytosol_0. CTP: 2-C-Methyl-D-erythritol 4-phosphate cytidylyltransferase (EC 2.7.7.60), encoded by Pseudomonas_E_iridis_S13_bc10__testmultiplegenomes.RAST.CDS.3312.
- ATP + 4--cytidine5-diphospho-2-C-methyl-D-erythritol => ADP + H+ + 2-phospho-4--cytidine5-diphospho-2-C-methyl-D-erythritol in the cytosol_0. ATP 4 Cytidine 5 diphospho 2 C methyl D erythritol 2 phosphotransferase (EC 2.7.1.148), encoded by Pseudomonas_E_iridis_S13_bc10__testmultiplegenomes.RAST.CDS.5524.
- 2-phospho-4--cytidine5-diphospho-2-C-methyl-D-erythritol <=> CMP + 2-C-methyl-D-erythritol2-4-cyclodiphosphate in the cytosol_0. 2 Phospho 4 cytidine 5 diphospho 2 C methyl D erythritol CMP lyase cyclizing (EC 4.6.1.12), encoded by Pseudomonas_E_iridis_S13_bc10__testmultiplegenomes.RAST.CDS.3308.
- NADPH + H+ + 1-Hydroxy-2-methyl-2-butenyl 4-diphosphate => H2O + NADP + Isopentenyldiphosphate in the cytosol_0. isopentenyl-diphosphate:NAD(P)+ oxidoreductase (EC 1.17.1.2), encoded by Pseudomonas_E_iridis_S13_bc10__testmultiplegenomes.RAST.CDS.5428.
- trans,trans,cis-Geranylgeranyl diphosphate + 7 Isopentenyldiphosphate => 7 H+ + Bactoprenyl diphosphate + 7 PPi in the cytosol_0. 2E 6E farnesyl diphosphate isopentenyl diphosphate cistransferase adding 8 isopentenyl units (EC 2.5.1.31), encoded by unknown gene.

Genes: Pseudomonas_E_iridis_S13_bc10__testmultiplegenomes.RAST.CDS.3331, Pseudomonas_E_iridis_S13_bc10__testmultiplegenomes.RAST.CDS.3308, Pseudomonas_E_iridis_S13_bc10__testmultiplegenomes.RAST.CDS.5524, Pseudomonas_E_iridis_S13_bc10__testmultiplegenomes.RAST.CDS.5428, Pseudomonas_E_iridis_S13_bc10__testmultiplegenomes.RAST.CDS.3312, Pseudomonas_E_iridis_S13_bc10__testmultiplegenomes.RAST.CDS.5254

Subsystem: Terpenoid backbone biosynthesis